Valine, leucine and isoleucine degradation in Arabidopsis thaliana
Subsystem of Model Exported from COBRA Toolbox (emilpaulitz/PCM), a genome-scale metabolic model of Arabidopsis thaliana. It holds 3 reactions and 2 genes.

1. L-Leucine:2-oxoglutarate aminotransferase (R01090), EC 2.6.1.42
   alpha-Ketoglutarate, 2-Oxoglutarate + L-Leucine <=> Glutamate + 4-Methyl-2-oxopentanoate  (chloroplast)
   Genes: LOC101245812 or LOC101265804

2. L-Valine:2-oxoglutarate aminotransferase (R01214), EC 2.6.1.42
   alpha-Ketoglutarate, 2-Oxoglutarate + L-Valine <=> Glutamate + 3-Methyl-2-oxobutanoate  (chloroplast)
   Genes: LOC101245812 or LOC101265804

3. L-Isoleucine:2-oxoglutarate aminotransferase (R02199), EC 2.6.1.42
   alpha-Ketoglutarate, 2-Oxoglutarate + H+, proton + L-Isoleucine <=> Glutamate + (S)-3-Methyl-2-oxopentanoic acid  (chloroplast)
   Genes: LOC101245812 or LOC101265804